One subsystem of AGORA2 Ruminococcus obeum A2 162, a genome-scale metabolic model of Ruminococcus obeum A2 162, version 2.01: 29 reactions and 24 genes.

reaction | equation | compartment | EC | gene rule | PMID
4-amino-4-deoxychorismate synthase | chorismate + L-glutamine → 4-amino-4-deoxychorismate + L-glutamate | cytosol | 2.6.1.85 | 657314.3.2171_21.peg or 657314.3.2172_22.peg | -
4-aminobenzoate synthase | 4-amino-4-deoxychorismate → 4-Aminobenzoate + H+ + Pyruvate | cytosol | 4.1.3.38 | 657314.3.2173.peg | -
dihydropteroate synthase | 2-Amino-4-hydroxy-6-hydroxymethyl-7,8-dihydropteridine + 4-Aminobenzoate → Dihydropteroate + H2O | cytosol | 2.5.1.15 | 657314.3.peg.2168 | -
dihydrofolate synthase | ATP + Dihydropteroate + L-glutamate → ADP + 7,8-Dihydrofolate + H+ + phosphate | cytosol | 6.3.2.12 | 657314.3.1898_11_19.peg or 657314.3.2868_11_19.peg | -
dihydrofolate reductase | 7,8-Dihydrofolate + NADP+ ⇌ Folate + NADPH | cytosol | 1.5.1.3 | 657314.3.peg.1432 | -
Dihydrofolate Reductase | 7,8-Dihydrofolate + H+ + NADPH ⇌ NADP+ + 5,6,7,8-Tetrahydrofolate | cytosol | 1.5.1.3 | 657314.3.1432_12.peg or 657314.3.2168_16.peg | -
Folylpolyglutamate Synthetase | ATP + 4 L-glutamate + 5,6,7,8-Tetrahydrofolate → pentaglutamyl folate (THF) + ADP + 3 H2O + H+ + phosphate | cytosol | 6.3.2.17 | 657314.3.peg.1898 or 657314.3.peg.2868 | -
TetrahydrofolateL-glutamate gamma-ligase (ADP-forming) | ATP + L-glutamate + 5,6,7,8-Tetrahydrofolate → ADP + H+ + phosphate + Tetrahydrofolyl-[Glu](2) | cytosol | 6.3.2.17 | 657314.3.1898_11_19.peg or 657314.3.2868_11_19.peg | -
Formate-Tetrahydrofolate Ligase | ATP + Formate + 5,6,7,8-Tetrahydrofolate → 10-Formyltetrahydrofolate + ADP + phosphate | cytosol | 6.3.2.17 | 657314.3.peg.2734 or 657314.3.peg.3164 | -
Folylpolyglutamate Synthetase (10Fthf) | 10-Formyltetrahydrofolate + ATP + 4 L-glutamate → 10-formyltetrahydrofolate-[Glu](5) + ADP + 3 H2O + H+ + phosphate | cytosol | 6.3.2.17 | 657314.3.peg.1898 or 657314.3.peg.2868 | -
Methenyltetrahydrofolate Cyclohydrolase | H2O + 5,10-Methenyltetrahydrofolate ⇌ 10-Formyltetrahydrofolate + H+ | cytosol | 3.5.4.9 | (657314.3.peg.2732 and 657314.3.peg.2734) or 657314.3.peg.3164 | -
dihydropteroate synthase | 4-Aminobenzoate + 6-hydroxymethyl-dihydropterin pyrophosphate → Dihydropteroate + Diphosphate | cytosol | 2.5.1.15 | 657314.3.peg.2168 | -
dihydropteroate synthase | 2-Amino-4-hydroxy-6-hydroxymethyl-7,8-dihydropteridine diphosphate + 4-Aminobenzoate → Dihydropteroate + Diphosphate | cytosol | 2.5.1.15 | 657314.3.2168_16.peg | -
alkaline phosphatase (Dihydroneopterin) | 7,8-dihydroneopterin 3-triphosphate(4-) + 3 H2O → Dihydroneopterin + 2 H+ + 3 phosphate | cytosol | 3.1.3.1 | 657314.3.peg.2169 | -
dihydroneopterin aldolase | Dihydroneopterin → 2-Amino-4-hydroxy-6-hydroxymethyl-7,8-dihydropteridine + glycolaldehyde | cytosol | 4.1.2.25 | 657314.3.2167_7.peg | -
2-amino-4-hydroxy-6-hydroxymethyldihydropteridine diphosphokinase | 2-Amino-4-hydroxy-6-hydroxymethyl-7,8-dihydropteridine + ATP → 2-Amino-4-hydroxy-6-hydroxymethyl-7,8-dihydropteridine diphosphate + AMP + H+ | cytosol | 2.7.6.3 | 657314.3.2167_7.peg | -
dihydroneopterin aldolase | Dihydroneopterin → 6-hydroxymethyl dihydropterin + glycolaldehyde | cytosol | 4.1.2.25 | - | -
6-hydroxymethyl-dihydropterin pyrophosphokinase | 6-hydroxymethyl dihydropterin + ATP → 6-hydroxymethyl-dihydropterin pyrophosphate + AMP + H+ | cytosol | 2.7.6.3 | 657314.3.peg.2167 | -
Meso-diaminopimelate D-dehydrogenase | meso-2,6-Diaminoheptanedioate + H2O + NADP+ ⇌ H+ + L-2-Amino-6-oxopimelate + NADPH + Ammonium | cytosol | 1.4.1.16 | 657314.3.2318.peg or 657314.3.2990.peg | -
Dihydroneopterin triphosphate pyrophosphatase | 7,8-dihydroneopterin 3-triphosphate(4-) + H2O → Dihydroneopterin monophosphate + H+ + Diphosphate | cytosol | 3.6.1.- | - | -
Dihydroneopterin monophosphate dephosphorylase | Dihydroneopterin monophosphate + H2O → Dihydroneopterin + phosphate | cytosol | 3.6.1.- | - | -
Formiminotetrahydrofolate Cyclodeaminase (Ec 4.3.1.4) | 5-Formiminotetrahydrofolate + 2 H+ ⇌ 5,10-Methenyltetrahydrofolate + Ammonium | cytosol | 3.2.1.18 | 657314.3.peg.2733 | -
Methylenetetrahydrofolate Dehydrogenase (NADP) | 5,10-Methylenetetrahydrofolate + NADP+ ⇌ 5,10-Methenyltetrahydrofolate + NADPH | cytosol | 1.5.1.5 | 657314.3.peg.2732 | -
5-Formethyltetrahydrofolate Cyclo-Ligase | 5-formyltetrahydrofolate(2-) + ATP → ADP + 5,10-Methenyltetrahydrofolate + phosphate | cytosol | 6.3.3.2 | 657314.3.peg.2649 and 657314.3.peg.2650 | -
methylenetetrahydrofolate reductase NADPH2 | 5-Methyltetrahydrofolate + NADP+ ⇌ 2 H+ + 5,10-Methylenetetrahydrofolate + NADPH | cytosol | 1.5.1.20 | 657314.3.peg.2744 | -
GTP 7, 8-8, 9-Dihydrolase | GTP + H2O → Formamidopyrimidine nucleoside triphosphate | cytosol | 3.5.4.16 | 657314.3.peg.2167 and 657314.3.peg.2170 | -
Formamidopyrimidine Nucleoside Triphosphate 7, 8-8, 9-Dihydrolase | Formamidopyrimidine nucleoside triphosphate + H2O → 2,5-Diaminopyrimidine nucleoside triphosphate + Formate + H+ | cytosol | 3.5.4.16 | 657314.3.peg.2167 and 657314.3.peg.2170 | -
GTP 7, 8-8, 9-Dihydrolase | 2,5-Diaminopyrimidine nucleoside triphosphate → 2,5-Diamino-6-(5-triphosphoryl-3,4-trihydroxy-2-oxopentyl)- amino-4-oxopyrimidine | cytosol | 3.5.4.16 | 657314.3.peg.2167 and 657314.3.peg.2170 | -
2-Amino-4-Hydroxy-6- (Erythro-1, 2, 3-Trihydroxypropyl) Dihydropteridine Triphosphate 7, 8-8, 9-Dihydrolase | 7,8-dihydroneopterin 3-triphosphate(4-) + H2O → 2,5-Diamino-6-(5-triphosphoryl-3,4-trihydroxy-2-oxopentyl)- amino-4-oxopyrimidine | cytosol | 3.5.4.16 | 657314.3.peg.2167 and 657314.3.peg.2170 | -

Subsystem: Folate metabolism